One subsystem of Path2Models BMID000000140974, a genome-scale metabolic model of Nitrosomonas eutropha (strain C91): 6 reactions and 6 genes.
The model assigns no subsystems; reactions are grouped by the KEGG pathway of their KEGG reaction, so a group may be only a fragment of its pathway. Arrows are two-way because the pipeline did not curate directions.

1. UDP-glucose:NAD+ 6-oxidoreductase, EC 1.1.1.22
   H2O + UDP-D-glucose(2-) + 2 NAD(+) <-> 3 H(+) + 2 NADH(2-) + UDP-alpha-D-glucuronate(3-)  (intracellular)
   Genes: Neut_1093 or MetaCyc_GHT6_235_MONOMER or MetaCyc_GHT6_1113_MONOMER
   KEGG R00286

2. R07671, EC 2.7.1.69
   ascorbate + Protein N(pi)-phospho-L-histidine <-> Protein histidine + L-ascorbate-6-phosphate  (intracellular)
   Genes: Neut_0531
   KEGG R07671

3. R03277, EC 4.1.2.20
   pyruvate + 2-hydroxy-3-oxopropanoate <-> 2-dehydro-3-deoxy-D-glucarate(2-)  (intracellular)
   Genes: Neut_0434 or MetaCyc_GHT6_446_MONOMER
   KEGG R03277

4. 5-Dehydro-4-deoxy-D-glucarate tartronate-semialdehyde-lyase, EC 4.1.2.20
   pyruvate + 2-hydroxy-3-oxopropanoate <-> 5-dehydro-4-deoxy-D-glucarate(2-)  (intracellular)
   Genes: Neut_0434 or MetaCyc_GHT6_446_MONOMER
   KEGG R02754

5. D-Glucarate hydro-lyase, EC 4.2.1.40
   H2O + 5-dehydro-4-deoxy-D-glucarate(2-) <-> D-glucarate  (intracellular)
   KEGG R02752

6. galactarate hydro-lyase (5-dehydro-4-deoxy-D-glucarate-forming), EC 4.2.1.42
   H2O + 5-dehydro-4-deoxy-D-glucarate(2-) <-> D-galactarate  (intracellular)
   KEGG R05608

Genes: Neut_1093, MetaCyc_GHT6_235_MONOMER, MetaCyc_GHT6_1113_MONOMER, Neut_0531, Neut_0434, MetaCyc_GHT6_446_MONOMER

Subsystem: Ascorbate and aldarate metabolism